Reduced_model_CF_ZeLa_P8_Bio147 (LewisLabUCSD/iCHO3K): BIOMASS
Organism: an organism or community that the file does not name
6 reactions and 60 genes.

reaction | equation | compartment | EC | gene rule | PMID
ATP maintenance | atp c10h12n5o13p3 + h2o => H+ + phosphate + adp c10h12n5o10p2 | cytosol | 3.6.1.15, 3.6.1.3, 3.6.1.5 | Entpd8 or Entpd1 or Entpd3 or Ntpcr | -
Dna-Directed DNA Polymerase | 1.372 atp c10h12n5o13p3 + 0.2935 datp c10h12n5o12p3 + 0.2065 dctp c9h12n3o13p3 + 0.2065 dgtp c10h12n5o13p3 + 0.2935 dttp c10h13n2o14p3 + 1.372 h2o => DNA + 1.372 H+ + 1.372 adp c10h12n5o10p2 + 1.372 phosphate + diphosphate | nucleus | - | Rev3l and Pola2 and Polq and Pold1 and Polb and Pold3 and Pole2 and Poli and Pola1 and Pold2 and Rfc5 and Tent4a and LOC103163165 and Polk and Polm and Poln and Polg and Pole3 and Poll and Polh and Pold4 and Pole and Polg2 and Mybbp1a | -
biomass function of CHO-S WT cell line | 0.0867 DNA [nucleus] + 0.025686 glycogen, structure 2 (glycogenin-1,6-{7[1,4-glc], 4[1,4-glc]}) [cytosol] + 0.1733 rna (biomass) CHO-S Cell Line [cytosol] + 0.1726 Biomass Lipids CHO-S Cell Line [cytosol] + 4.1323 Biomass Protein for CHO-S Cell Line [cytosol] => | several | - | - | -
Lipid synthesis for CHO-S WT Cell Line | 0.0113 1-alkyl 2-acylglycerol 3-phosphocholine [cytosol] + 0.1731 chsterol c [cytosol] + 0.011 cardiolipin [cytosol] + 0.0068 Diacylglycerol [cytosol] + 0.0008 lysophosphatidylethanolamine [cytosol] + 0.0181 phosphatidate(2-) [cytosol] + 0.0122 1-phosphatidyl-1d-myo-inositol(1-) [cytosol] + 0.3263 phosphatidylcholine [cytosol] + 0.1586 phosphatidylethanolamine [cytosol] + 0.016 phosphatidylglycerol(1-) [extracellular space] + 0.0407 phosphatidylserine [cytosol] + 0.2251 sphingomyelin betaine [cytosol] + 0.001 triglyceride [cytosol] => Biomass Lipids CHO-S Cell Line [cytosol] | several | - | - | -
Protein synthesis for CHO-S WT Cell Line | 0.0614 l-argininium(1+) + 0.0527 l-aspartate(1-) + 1.306 atp c10h12n5o13p3 + 0.0527 l-asparagine + 2.306 h2o + 0.0658 l-glutamine + 0.0658 l-glutamate(1-) + 0.0763 l-alanine + 0.0549 l-proline + 0.019 l-methionine + 0.0187 l-histidine + 0.0665 l-serine + 0.0851 glycine + 0.0506 l-threonine + 0.02 l-cysteine + 0.0371 l-isoleucine + 0.0813 l-leucine + 0.0717 l-lysinium(1+) + 0.0334 l-phenylalanine + 0.0083 l-tryptophan + 0.0284 l-tyrosine + 0.0503 l-valine + 2 gtp c10h12n5o14p3 => amp c10h12n5o7p + 3.306 H+ + diphosphate + 2.306 phosphate + 0.306 adp c10h12n5o10p2 + Biomass Protein for CHO-S Cell Line + 2 gdp c10h12n5o11p2 | cytosol | - | (Eif4g1 or Eif4g2 or Eif4g3) and Eif4e and Eif4ebp1 and Eif4ebp2 and Eif4ebp3 and Eif4e2 and Eif4e3 and Eif4e1b and (Eif4a1 or Eif4a3 or Eif4a2) and Eif3f and Eif4h and Eif4b and Eif3a and Eif3b and Eif3e and Eif3i and Eif3h and Eif3g and Eif3m and Eif3k and Eif3l and (Eef1a1 or Eef1a2) and Eef1b2 and Eef1d and Eef1e1 and Eef1g and Eef2 | -
RNA synthesis for CHO-S WT Cell Line | 0.6679 atp c10h12n5o13p3 + 0.4 h2o + 0.2638 gtp c10h12n5o14p3 + 0.2495 ctp c9h12n3o14p3 + 0.2188 Uridine 5'-triphosphate => 0.4 H+ + diphosphate + 0.4 phosphate + 0.4 adp c10h12n5o10p2 + rna (biomass) CHO-S Cell Line | cytosol | - | - | -

Genes: Entpd8, Entpd1, Entpd3, Ntpcr, Rev3l, Pola2, Polq, Pold1, Polb, Pold3, Pole2, Poli, Pola1, Pold2, Rfc5, Tent4a, LOC103163165, Polk, Polm, Poln, Polg, Pole3, Poll, Polh, Pold4, Pole, Polg2, Mybbp1a, Eif4g1, Eif4g2, Eif4g3, Eif4e, Eif4ebp1, Eif4ebp2, Eif4ebp3, Eif4e2, Eif4e3, Eif4e1b, Eif4a1, Eif4a3, Eif4a2, Eif3f, Eif4h, Eif4b, Eif3a, Eif3b, Eif3e, Eif3i, Eif3h, Eif3g, Eif3m, Eif3k, Eif3l, Eef1a1, Eef1a2, Eef1b2, Eef1d, Eef1e1, Eef1g, Eef2